One subsystem of Path2Models BMID000000141646, a genome-scale metabolic model of Petrotoga mobilis (strain DSM 10674 / SJ95): 1 reaction and 1 gene.
The model assigns no subsystems; reactions are grouped by the KEGG pathway of their KEGG reaction, so a group may be only a fragment of its pathway. Arrows are two-way because the pipeline did not curate directions.

reaction | equation | compartment | EC | gene rule | PMID
FMNH2:NAD+ oxidoreductase | 2 H(+) + NADH(2-) + flavin mononucleotide <=> FMNH2 + NAD(+) | intracellular | 1.5.1.-, 1.5.1.29, 1.5.1.39, 1.5.1.41, 1.5.1.42 | MetaCyc_GH51_901_MONOMER | -

Subsystem: Biosynthesis of type II polyketide products